One subsystem of AGORA2 Streptococcus pneumoniae PNI0002, a genome-scale metabolic model of Streptococcus pneumoniae PNI0002, version 2.01: 20 reactions and 8 genes.

1. Amylomaltase (maltotriose), EC 2.4.1.25
   Maltose + maltotriose -> D-glucose + Maltotetraose  (cytosol)
   Genes: PNI0002_RS06780

2. beta-glucosidase (methyl-alpha-D-glucoside), EC 3.2.1.21
   H2O + alpha-Methyl-D-glucoside <-> D-glucose + methanol  (cytosol)
   Genes: PNI0002_RS06950 or PNI0002_RS10325

3. beta-glucosidase, EC 3.2.1.21
   H2O + beta-Methylglucoside <-> D-glucose + methanol  (cytosol)
   Genes: PNI0002_RS06950 or PNI0002_RS10325

4. Amylomaltase (maltotetraose), EC 2.4.1.25
   Maltose + Maltotetraose -> D-glucose + maltopentaose  (cytosol)
   Genes: PNI0002_RS06780

5. Amylomaltase (maltopentaose), EC 2.4.1.25
   Maltose + maltopentaose -> D-glucose + Maltohexaose  (cytosol)
   Genes: PNI0002_RS06780

6. Amylomaltase (maltohexaose), EC 2.4.1.25
   Maltose + Maltohexaose -> D-glucose + maltoheptaose  (cytosol)
   Genes: PNI0002_RS06780

7. Maltodextrin phosphorylase (maltoheptaose), EC 2.4.1.1
   maltoheptaose + phosphate <-> D-Glucose 1-phosphate + Maltohexaose  (cytosol)
   Genes: PNI0002_RS06775

8. Maltodextrin phosphorylase (maltopentaose), EC 2.4.1.1
   maltopentaose + phosphate <-> D-Glucose 1-phosphate + Maltotetraose  (cytosol)
   Genes: PNI0002_RS06775

9. Maltodextrin phosphorylase (maltohexaose), EC 2.4.1.1
   Maltohexaose + phosphate <-> D-Glucose 1-phosphate + maltopentaose  (cytosol)
   Genes: PNI0002_RS06775

10. Alpha-Amylase, Extracellular (Glygn2 -> Glygn4)
   glycogen, structure 2 (glycogenin-1,6-{7[1,4-Glc], 4[1,4-Glc]}) + 8 H2O -> 8 D-glucose + glycogen, structure 4 (glycogenin-1,6-{2[1,4-Glc], [1,4-Glc]})  (extracellular space)

11. Oligo-1, 6-Glucosidase (Glygn4 -> Glygn5), Extracellular
   glycogen, structure 4 (glycogenin-1,6-{2[1,4-Glc], [1,4-Glc]}) + H2O -> D-glucose + glycogen, structure 5 (glycogenin-2[1,4-Glc])  (extracellular space)

12. Glucoamylase, Extracellular (Glygn5 -> Malt)
   glycogen, structure 5 (glycogenin-2[1,4-Glc]) + H2O -> Tyr-194 of apo-glycogenin protein (primer for glycogen synthesis) + Maltose  (extracellular space)

13. 1,4-beta-D-Glucan glucohydrolase, EC 3.2.1.21
   cellobiose + H2O -> 2 D-glucose  (cytosol)
   Genes: PNI0002_RS06950 or PNI0002_RS10325

14. beta-fructofuranosidase, EC 3.2.1.26
   H2O + Sucrose 6-phosphate -> D-Fructose + D-Glucose 6-phosphate  (cytosol)

15. glycogen synthase (ADPGlc), EC 2.4.1.21
   ADP alpha-D-glucoside(2-) -> ADP + Glycogen + H+  (cytosol)
   Genes: PNI0002_RS12775

16. glycogen phosphorylase
   Glycogen + phosphate -> D-Glucose 1-phosphate  (cytosol)
   Genes: PNI0002_RS06775

17. Alpha-Glucosidase, EC 3.2.1.20
   H2O + Maltose -> 2 D-glucose  (cytosol)
   Genes: PNI0002_RS10535

18. maltose-6-phosphate hydrolase, EC 3.2.1.122
   H2O + Maltose 6-phosphate -> D-Glucose 6-phosphate + D-glucose  (cytosol)

19. maltose O-acetyltransferase, EC 2.3.1.79
   Acetyl-CoA + Maltose <-> Acetyl-maltose + CoA  (cytosol)
   Genes: PNI0002_RS08360

20. trehalose-6-phosphate hydrolase, EC 3.2.1.93
   H2O + alpha,alpha-Trehalose 6-phosphate -> D-Glucose 6-phosphate + D-glucose  (cytosol)
   Genes: PNI0002_RS08630

Subsystem: Starch and sucrose metabolism